De Novo Triacylglycerol Biosynthesis TG(18:0/14:0/18:3(6Z,9Z,12Z)) (PW170129)

Organism: Rattus norvegicus
Category: Metabolic
Propagated by homology from PW019127

Reactions among these elements
1. Dihydroxyacetone phosphate + NADH => Glycerol 3-phosphate + NAD; enzyme: Glycerol-3-phosphate dehydrogenase [NAD(+)], cytoplasmic
2. Stearoyl-CoA + Glycerol 3-phosphate => Coenzyme A + LysoPA(18:0/0:0); enzyme: Glycerol-3-phosphate acyltransferase (Gpat2), glycerol-3-phosphate acyltransferase
3. LysoPA(18:0/0:0) + Tetradecanoyl-CoA  => Coenzyme A + PA(18:0/14:0); enzyme: 1-Acyl-sn-glycerol-3-phosphate acyltransferase
4. PA(18:0/14:0) + Water => DG(18:0/14:0/0:0) + Phosphate; enzyme: Phosphatidate phosphatase
5. DG(18:0/14:0/0:0) + γ-Linolenoyl-CoA => TG(18:0/14:0/18:3(6Z,9Z,12Z)) + Coenzyme A; enzyme: Diacylglycerol O-acyltransferase

Proteins
Glycerol-3-phosphate dehydrogenase [NAD(+)], cytoplasmic (Gpd1, Q5I0F4)

Metabolites
Coenzyme A; DG(18:0/14:0/0:0); Dihydroxyacetone phosphate; Glycerol 3-phosphate; Hydrogen Ion; LysoPA(18:0/0:0); NAD; NADH; PA(18:0/14:0); Phosphate; Stearoyl-CoA; Tetradecanoyl-CoA ; TG(18:0/14:0/18:3(6Z,9Z,12Z)); Water; γ-Linolenoyl-CoA

Summary
A triglyceride (TG, triacylglycerol, TAG, or triacylglyceride) is an ester derived from glycerol and three fatty acids. Triglycerides are the main constituents of body fat in humans and other animals, as well as vegetable fat. They are also present in the blood to enable the bidirectional transference of adipose fat and blood glucose from the liver, and are a major component of human skin oils. (Wikipedia) De novo biosynthesis of triglycerides is also known as the phosphatidic acid pathway, and it is mainly associated with the liver and adipose tissue. All membrane-localized enzymes are coloured dark green in the image. First, dihydroxyacetone phosphate (or glycerone phosphate) from glycolysis is used by the cytosolic enzyme glycerol-3-phosphate dehydrogenase [NAD(+)] to synthesize sn-glycerol 3-phosphate. Second, the mitochondrial outer membrane enzyme glycerol-3-phosphate acyltransferase esterifies an acyl-group to the sn-1 position of sn-glycerol 3-phosphate to form 1-acyl-sn-glycerol 3-phosphate (lysophosphatidic acid or LPA). The next three steps are localized to the endoplasmic reticulum membrane. The enzyme 1-acyl-sn-glycerol-3-phosphate acyltransferase converts LPA into phosphatidic acid (1,2-diacyl-sn-glycerol 3-phosphate) by esterifying an acyl-group to the sn-2 position of the glycerol backbone. Next, magnesium-dependent phosphatidate phosphatase catalyzes the conversion of phosphatidic acid into diacylglycerol. Last, the enzyme diacylglycerol O-acyltransferase synthesizes triacylglycerol from diacylglycerol and a fatty acyl-CoA.